# 2-Oxocarboxylic acid metabolism - Microlunatus elymi
KEGG pathway mik01210
Organism: Microlunatus elymi (Prokaryotes > Bacteria > Actinomycetota > Microlunatus)
Genes are placed on KEGG's reference pathway by orthology. The organism may not use every step.
Only part of this genome's gene assignments is listed here.
Class: Pathway map

2-Oxocarboxylic acids, also called 2-oxo acids and alpha-keto acids, are the most elementary set of metabolites that includes pyruvate (2-oxopropanoate), 2-oxobutanoate, oxaloacetate (2-oxosuccinate) and 2-oxoglutarate. This diagram illustrates the architecture of chain extension and modification reaction modules for 2-oxocarboxylic acids. The chain extension module RM001 is a tricarboxylic pathway where acetyl-CoA derived carbon is used to extend the chain length by one. The chain modification modules RM002 (including RM032) and RM033, together with a reductive amination step (RC00006 or RC00036), generate basic and branched-chain amino acids, respectively. The modification module RM030 is used in the biosynthesis of glucosinolates, a class of plant secondary metabolites, for conversion to oxime followed by addition of thio-glucose moiety. Furthermore, the chain extension from 2-oxoadipate to 2-oxosuberate is followed by coenzyme B biosynthesis in methonogenic archaea.

Valine/isoleucine biosynthesis, pyruvate => valine / 2-oxobutanoate => isoleucine (module M00019, complete in this genome)
(1) Pyruvate => (S)-2-Acetolactate. (S)-2-Acetolactate + CO2 <=> 2 Pyruvate (R00226, EC 2.2.1.6). Catalysed by acetolactate synthase I/II/III large subunit: FOE78_16195; acetolactate synthase I/III small subunit: ilvN (FOE78_16190).
(2) (S)-2-Acetolactate <=> 3-Hydroxy-3-methyl-2-oxobutanoic acid (R05071, EC 1.1.1.86). Catalysed by ketol-acid reductoisomerase: ilvC (FOE78_16185).
(3) 3-Hydroxy-3-methyl-2-oxobutanoic acid => (R)-2,3-Dihydroxy-3-methylbutanoate. (R)-2,3-Dihydroxy-3-methylbutanoate + NADP+ <=> 3-Hydroxy-3-methyl-2-oxobutanoic acid + NADPH + H+ (R04440, EC 1.1.1.86). Catalysed by ketol-acid reductoisomerase: ilvC.
  Alternative to steps 2-3: (S)-2-Acetolactate => (R)-2,3-Dihydroxy-3-methylbutanoate. (R)-2,3-Dihydroxy-3-methylbutanoate + NADP+ <=> (S)-2-Acetolactate + NADPH + H+ (R04439, EC 1.1.1.86). Catalysed by ketol-acid reductoisomerase: ilvC.
(4) (R)-2,3-Dihydroxy-3-methylbutanoate => 3-Methyl-2-oxobutanoic acid. (R)-2,3-Dihydroxy-3-methylbutanoate <=> 3-Methyl-2-oxobutanoic acid + H2O (R04441, EC 4.2.1.9). Catalysed by dihydroxy-acid dehydratase: ilvD (FOE78_16225), ilvD (FOE78_20110).
(5) 3-Methyl-2-oxobutanoic acid <=> L-Valine. Reaction R01214.
(6) New starting compound: 2-Oxobutanoate => (S)-2-Aceto-2-hydroxybutanoate. Pyruvate + 2-Oxobutanoate <=> (S)-2-Aceto-2-hydroxybutanoate + CO2 (R08648, EC 2.2.1.6). Catalysed by acetolactate synthase I/II/III large subunit: FOE78_16195; acetolactate synthase I/III small subunit: ilvN.
(7) (S)-2-Aceto-2-hydroxybutanoate <=> (R)-3-Hydroxy-3-methyl-2-oxopentanoate (R05069, EC 1.1.1.86). Catalysed by ketol-acid reductoisomerase: ilvC.
(8) (R)-3-Hydroxy-3-methyl-2-oxopentanoate => (R)-2,3-Dihydroxy-3-methylpentanoate. (R)-2,3-Dihydroxy-3-methylpentanoate + NADP+ <=> (R)-3-Hydroxy-3-methyl-2-oxopentanoate + NADPH + H+ (R05068, EC 1.1.1.86). Catalysed by ketol-acid reductoisomerase: ilvC.
(9) (R)-2,3-Dihydroxy-3-methylpentanoate => (S)-3-Methyl-2-oxopentanoic acid. (R)-2,3-Dihydroxy-3-methylpentanoate <=> (S)-3-Methyl-2-oxopentanoic acid + H2O (R05070, EC 4.2.1.9). Catalysed by dihydroxy-acid dehydratase: ilvD.
(10) (S)-3-Methyl-2-oxopentanoic acid <=> L-Isoleucine. Reaction R02199.

Ornithine biosynthesis, glutamate => ornithine (module M00028, complete in this genome)
(1) L-Glutamate => N-Acetyl-L-glutamate. Acetyl-CoA + L-Glutamate <=> CoA + N-Acetyl-L-glutamate (R00259, EC 2.3.1.1). Catalysed by glutamate N-acetyltransferase / amino-acid N-acetyltransferase: argJ (FOE78_09245).
(2) N-Acetyl-L-glutamate => N-Acetyl-L-glutamate 5-phosphate. ATP + N-Acetyl-L-glutamate <=> ADP + N-Acetyl-L-glutamate 5-phosphate (R02649, EC 2.7.2.8). Catalysed by acetylglutamate kinase: argB (FOE78_09250).
(3) N-Acetyl-L-glutamate 5-phosphate => N-Acetyl-L-glutamate 5-semialdehyde. Reaction R03443.
(4) N-Acetyl-L-glutamate 5-semialdehyde => N-Acetylornithine. N-Acetylornithine + 2-Oxoglutarate <=> N-Acetyl-L-glutamate 5-semialdehyde + L-Glutamate (R02283, EC 2.6.1.11). Catalysed by acetylornithine/N-succinyldiaminopimelate aminotransferase: FOE78_09255.
(5) N-Acetylornithine => L-Ornithine. N-Acetylornithine + L-Glutamate <=> L-Ornithine + N-Acetyl-L-glutamate (R02282, EC 2.3.1.35). Catalysed by glutamate N-acetyltransferase / amino-acid N-acetyltransferase: argJ.

Leucine biosynthesis, 2-oxoisovalerate => 2-oxoisocaproate (module M00432, complete in this genome)
(1) 3-Methyl-2-oxobutanoic acid + Acetyl-CoA => alpha-Isopropylmalate. alpha-Isopropylmalate + CoA <=> Acetyl-CoA + 3-Methyl-2-oxobutanoic acid + H2O (R01213, EC 2.3.3.13). Catalysed by 2-isopropylmalate synthase: leuA (FOE78_09905).
(2) alpha-Isopropylmalate => (2R,3S)-3-Isopropylmalate. alpha-Isopropylmalate <=> 2-Isopropylmaleate + H2O (R03968, EC 4.2.1.33). Catalysed by 3-isopropylmalate/(R)-2-methylmalate dehydratase large subunit: leuC (FOE78_16075); 3-isopropylmalate/(R)-2-methylmalate dehydratase small subunit: leuD (FOE78_16070). Then: (2R,3S)-3-Isopropylmalate <=> 2-Isopropylmaleate + H2O (R04001, EC 4.2.1.33). Catalysed by 3-isopropylmalate/(R)-2-methylmalate dehydratase large subunit: leuC; 3-isopropylmalate/(R)-2-methylmalate dehydratase small subunit: leuD.
(3) (2R,3S)-3-Isopropylmalate => 4-Methyl-2-oxopentanoate. (2R,3S)-3-Isopropylmalate + NAD+ <=> (2S)-2-Isopropyl-3-oxosuccinate + NADH + H+ (R04426, EC 1.1.1.85). Catalysed by 3-isopropylmalate dehydrogenase: FOE78_16170. Then: 4-Methyl-2-oxopentanoate + CO2 <=> (2S)-2-Isopropyl-3-oxosuccinate (R01652). Non-enzymatic.

Isoleucine biosynthesis, pyruvate => 2-oxobutanoate (module M00535, partly present)
(1) Pyruvate => (R)-2-Methylmalate. Reaction R07399.
(2) (R)-2-Methylmalate => 2-Methylmaleate. (R)-2-Methylmalate <=> 2-Methylmaleate + H2O (R03896, EC 4.2.1.35). Catalysed by 3-isopropylmalate/(R)-2-methylmalate dehydratase large subunit: leuC; 3-isopropylmalate/(R)-2-methylmalate dehydratase small subunit: leuD.
(3) 2-Methylmaleate => D-erythro-3-Methylmalate. 2-Methylmaleate + H2O <=> D-erythro-3-Methylmalate (R03898, EC 4.2.1.35). Catalysed by 3-isopropylmalate/(R)-2-methylmalate dehydratase large subunit: leuC; 3-isopropylmalate/(R)-2-methylmalate dehydratase small subunit: leuD.
(4) D-erythro-3-Methylmalate => 2-Oxobutanoate. 2-Oxobutanoate + CO2 + NADH + H+ <=> D-erythro-3-Methylmalate + NAD+ (R00994, EC 1.1.1.85). Catalysed by 3-isopropylmalate dehydrogenase: FOE78_16170.

Further reactions
  Oxaloacetate + Acetyl-CoA => Citrate. Citrate + CoA <=> Acetyl-CoA + H2O + Oxaloacetate (R00351, EC 2.3.3.1). Catalysed by citrate synthase: FOE78_06230.
  2-Oxoglutarate <=> L-Glutamate. L-Alanine + 2-Oxoglutarate <=> Pyruvate + L-Glutamate (R00258, EC 2.6.1.2). Catalysed by alanine-synthesizing transaminase: FOE78_00975.
  2-Oxoglutarate => Succinyl-CoA. 2 Reduced ferredoxin + Succinyl-CoA + CO2 + 2 H+ <=> 2 Oxidized ferredoxin + 2-Oxoglutarate + CoA (R01197, EC 1.2.7.11, 1.2.7.3). Catalysed by 2-oxoglutarate/2-oxoacid ferredoxin oxidoreductase subunit alpha: FOE78_04215; 2-oxoglutarate/2-oxoacid ferredoxin oxidoreductase subunit beta: FOE78_04210.
  2-Oxoglutarate => Succinyl-CoA. 2-Oxoglutarate + CoA + NAD+ <=> Succinyl-CoA + CO2 + NADH + H+ (R08549, EC 1.2.1.105). Catalysed by dihydrolipoyl dehydrogenase: lpdA (FOE78_13855), lpdA (FOE78_18780); multifunctional 2-oxoglutarate metabolism enzyme: FOE78_15115.
  2-Oxoadipate => Glutaryl-CoA. 2-Oxoadipate + CoA + NAD+ <=> Glutaryl-CoA + CO2 + NADH + H+ (R01933, EC 1.2.1.-). Catalysed by dihydrolipoyl dehydrogenase: lpdA.
  2-Oxoadipate <=> L-2-Aminoadipate. L-2-Aminoadipate + 2-Oxoglutarate <=> 2-Oxoadipate + L-Glutamate (R01939, EC 2.6.1.39). Catalysed by 2-aminoadipate transaminase: FOE78_15795.
  Pyruvate => Acetyl-CoA. Pyruvate + CoA + NAD+ <=> Acetyl-CoA + CO2 + NADH + H+ (R00209, EC 1.2.1.104). Catalysed by pyruvate dehydrogenase E1 component: aceE (FOE78_17280); dihydrolipoyl dehydrogenase: lpdA; pyruvate dehydrogenase E2 component (dihydrolipoyllysine-residue acetyltransferase): sucB (FOE78_18785).
  Pyruvate => Acetyl-CoA. 2 Reduced ferredoxin + Acetyl-CoA + CO2 + 2 H+ <=> 2 Oxidized ferredoxin + Pyruvate + CoA (R01196, EC 1.2.7.11). Catalysed by 2-oxoglutarate/2-oxoacid ferredoxin oxidoreductase subunit alpha: FOE78_04215; 2-oxoglutarate/2-oxoacid ferredoxin oxidoreductase subunit beta: FOE78_04210.
  3-Methyl-2-oxobutanoic acid => 2-Methylpropanoyl-CoA. 3-Methyl-2-oxobutanoic acid + CoA + NAD+ <=> 2-Methylpropanoyl-CoA + CO2 + NADH + H+ (R01210, EC 1.2.1.25). Catalysed by 2-oxoisovalerate dehydrogenase E1 component subunit alpha: pdhA (FOE78_00640); dihydrolipoyl dehydrogenase: lpdA; 2-oxoisovalerate dehydrogenase E2 component (dihydrolipoyl transacylase): FOE78_00630; 2-oxoisovalerate dehydrogenase E1 component: FOE78_06895.
  (S)-3-Methyl-2-oxopentanoic acid => (S)-2-Methylbutanoyl-CoA. (S)-3-Methyl-2-oxopentanoic acid + CoA + NAD+ <=> (S)-2-Methylbutanoyl-CoA + CO2 + NADH + H+ (R03171, EC 1.2.1.25). Catalysed by 2-oxoisovalerate dehydrogenase E1 component subunit alpha: pdhA; dihydrolipoyl dehydrogenase: lpdA; 2-oxoisovalerate dehydrogenase E2 component (dihydrolipoyl transacylase): FOE78_00630; 2-oxoisovalerate dehydrogenase E1 component: FOE78_06895.
  alpha-Isopropylmalate => (2R,3S)-3-Isopropylmalate. (2R,3S)-3-Isopropylmalate <=> alpha-Isopropylmalate (R10170, EC 4.2.1.33). Catalysed by 3-isopropylmalate/(R)-2-methylmalate dehydratase large subunit: leuC; 3-isopropylmalate/(R)-2-methylmalate dehydratase small subunit: leuD.
  (2R,3S)-3-Isopropylmalate => 4-Methyl-2-oxopentanoate. (2R,3S)-3-Isopropylmalate + NAD+ <=> 4-Methyl-2-oxopentanoate + CO2 + NADH + H+ (R10052, EC 1.1.1.85). Catalysed by 3-isopropylmalate dehydrogenase: FOE78_16170.
  4-Methyl-2-oxopentanoate => 3-Methylbutanoyl-CoA. 4-Methyl-2-oxopentanoate + CoA + NAD+ <=> 3-Methylbutanoyl-CoA + CO2 + NADH + H+ (R01651, EC 1.2.1.25). Catalysed by 2-oxoisovalerate dehydrogenase E1 component subunit alpha: pdhA; dihydrolipoyl dehydrogenase: lpdA; 2-oxoisovalerate dehydrogenase E2 component (dihydrolipoyl transacylase): FOE78_00630; 2-oxoisovalerate dehydrogenase E1 component: FOE78_06895.
  L-Alanine <=> Pyruvate. L-Alanine + Glyoxylate <=> Pyruvate + Glycine (R00369, EC 2.6.1.-). Catalysed by 2-aminoadipate transaminase: FOE78_15795.
  2-(2'-Methylthio)ethylmalic acid <=> 3-(2'-Methylthio)ethylmalic acid (R08620, EC 4.2.1.170). Catalysed by 3-isopropylmalate/(R)-2-methylmalate dehydratase large subunit: leuC.
  2-(3'-Methylthio)propylmalic acid <=> 3-(3'-Methylthio)propylmalic acid (R08624, EC 4.2.1.170). Catalysed by 3-isopropylmalate/(R)-2-methylmalate dehydratase large subunit: leuC.
  2-(4'-Methylthio)butylmalic acid <=> 3-(4'-Methylthio)butylmalic acid (R08628, EC 4.2.1.170). Catalysed by 3-isopropylmalate/(R)-2-methylmalate dehydratase large subunit: leuC.
  2-(5'-Methylthio)pentylmalic acid <=> 3-(5'-Methylthio)pentylmalic acid (R08634, EC 4.2.1.170). Catalysed by 3-isopropylmalate/(R)-2-methylmalate dehydratase large subunit: leuC.
  2-(6'-Methylthio)hexylmalic acid <=> 3-(6'-Methylthio)hexylmalic acid (R08641, EC 4.2.1.170). Catalysed by 3-isopropylmalate/(R)-2-methylmalate dehydratase large subunit: leuC.
  2-(7'-Methylthio)heptylmalic acid <=> 3-(7'-Methylthio)heptylmalic acid (R08645, EC 4.2.1.170). Catalysed by 3-isopropylmalate/(R)-2-methylmalate dehydratase large subunit: leuC.

Modules complete in this genome
  Valine/isoleucine biosynthesis, pyruvate => valine / 2-oxobutanoate => isoleucine (M00019)
  Ornithine biosynthesis, glutamate => ornithine (M00028)
  Citrate cycle, first carbon oxidation, oxaloacetate => 2-oxoglutarate (M00010)
  Citrate cycle, second carbon oxidation, 2-oxoglutarate => oxaloacetate (M00011)
  Leucine biosynthesis, 2-oxoisovalerate => 2-oxoisocaproate (M00432)
  Pyruvate oxidation, pyruvate => acetyl-CoA (M00307)
